A KEGG organism pathway
Organism: Lacticaseibacillus paracasei ATCC 334 (Prokaryotes > Bacteria > Bacilli > Lacticaseibacillus)
The steps and any description are KEGG's general ones. This genome's genes are matched to them by orthology.
Only part of this genome's gene assignments is listed here.

[Reaction sequence 1 (genes listed for only part of it)]
1. 5-(2-Hydroxyethyl)-4-methylthiazole => 4-Methyl-5-(2-phosphooxyethyl)thiazole. ATP + 5-(2-Hydroxyethyl)-4-methylthiazole <=> ADP + 4-Methyl-5-(2-phosphooxyethyl)thiazole (R04448, EC 2.7.1.50). Catalysed by hydroxyethylthiazole kinase: LSEI_0299.
2. New starting compound: 4-Amino-5-hydroxymethyl-2-methylpyrimidine => 4-Amino-2-methyl-5-(phosphooxymethyl)pyrimidine. Reaction R03471.
3. 4-Amino-2-methyl-5-(phosphooxymethyl)pyrimidine => 4-Amino-5-hydroxymethyl-2-methylpyrimidine diphosphate. Reaction R04509.
4. 4-Amino-5-hydroxymethyl-2-methylpyrimidine diphosphate + 4-Methyl-5-(2-phosphooxyethyl)thiazole => Thiamin monophosphate. 4-Amino-5-hydroxymethyl-2-methylpyrimidine diphosphate + 4-Methyl-5-(2-phosphooxyethyl)thiazole <=> Diphosphate + Thiamin monophosphate (R03223, EC 2.5.1.3). Catalysed by thiamine-phosphate pyrophosphorylase: LSEI_0300.

[Further reactions]
  Adenylyl-[sulfur-carrier protein] => Thiocarboxy-[sulfur-carrier protein]. [Enzyme]-S-sulfanylcysteine + Adenylyl-[sulfur-carrier protein] + Reduced acceptor <=> AMP + Thiocarboxy-[sulfur-carrier protein] + [Enzyme]-cysteine + Acceptor (R07461, EC 2.8.1.4). Catalysed by tRNA uracil 4-sulfurtransferase: LSEI_1248.
  4-Amino-5-hydroxymethyl-2-methylpyrimidine diphosphate + 2-(2-Carboxy-4-methylthiazol-5-yl)ethyl phosphate => Thiamin monophosphate. 4-Amino-5-hydroxymethyl-2-methylpyrimidine diphosphate + 2-(2-Carboxy-4-methylthiazol-5-yl)ethyl phosphate <=> Thiamin monophosphate + Diphosphate + CO2 (R10712, EC 2.5.1.3). Catalysed by thiamine-phosphate pyrophosphorylase: LSEI_0300.
  Thiamin monophosphate => Thiamine. Thiamin monophosphate + H2O <=> Thiamine + Orthophosphate (R02135, EC 3.1.3.100). Catalysed by ribosome biogenesis GTPase / thiamine phosphate phosphatase: LSEI_1621.
  Thiamine => Thiamin diphosphate. ATP + Thiamine <=> AMP + Thiamin diphosphate (R00619, EC 2.7.6.2). Catalysed by thiamine pyrophosphokinase: LSEI_1619.
  Thiamin diphosphate => Thiamin monophosphate. Thiamin diphosphate + H2O <=> Thiamin monophosphate + Orthophosphate (R00615, EC 3.6.1.-). Catalysed by ribosome biogenesis GTPase / thiamine phosphate phosphatase: LSEI_1621.
  Thiamin diphosphate => Thiamin triphosphate. Thiamin diphosphate + ADP <=> Thiamin triphosphate + AMP (R11319, EC 2.7.4.3). Catalysed by adenylate kinase: LSEI_2482.
  Thiamine => 4-Amino-5-hydroxymethyl-2-methylpyrimidine + 5-(2-Hydroxyethyl)-4-methylthiazole. Thiamine + H2O <=> 4-Amino-5-hydroxymethyl-2-methylpyrimidine + 5-(2-Hydroxyethyl)-4-methylthiazole + H+ (R02133, EC 3.5.99.2). Catalysed by thiaminase (transcriptional activator TenA): LSEI_0297.
  4-Amino-5-aminomethyl-2-methylpyrimidine => 4-Amino-5-hydroxymethyl-2-methylpyrimidine. 4-Amino-5-aminomethyl-2-methylpyrimidine + H2O <=> 4-Amino-5-hydroxymethyl-2-methylpyrimidine + Ammonia (R09993, EC 3.5.99.2). Catalysed by thiaminase (transcriptional activator TenA): LSEI_0297.
  [Enzyme]-cysteine + L-Cysteine => [Enzyme]-S-sulfanylcysteine. [Enzyme]-cysteine + L-Cysteine <=> [Enzyme]-S-sulfanylcysteine + L-Alanine (R07460, EC 2.8.1.7). Catalysed by cysteine desulfurase: LSEI_1289.

This pathway is Thiamine metabolism - Lacticaseibacillus paracasei ATCC 334.
KEGG pathway lca00730
Class: Metabolism > Metabolism of cofactors and vitamins

[Modules complete in this genome]
  Thiamine salvage pathway, HMP/HET => TMP (M00899)
